AGORA2 Escherichia coli O104 H4 str 11 4632 C2: Glycine, serine, alanine, and threonine metabolism
Organism: Escherichia coli O104 H4 str 11 4632 C2
23 reactions and 44 genes.

- ammonioacetone + H2O + O2 => Hydrogen peroxide + methylglyoxal + Ammonium in the cytosol. Aminoacetone:Oxygen Oxidoreductase (Deaminating) (Flavin-Containing) (EC 1.4.3.21, 1.4.3.4, 1.4.3.6), encoded by EULG_RS09500. Rhea 28189; KEGG R02529; MetaNetX MNXR95149.
- 3,4-Dihydroxypyridine + O-Acetyl-L-serine <=> 3-(3,4-Dihydroxypyridin-1-yl)-L-alanine + Acetate + 2 H+ in the cytosol. O3-Acetyl-L-serine acetate-lyase (adding 3,4-dihydroxypyridin-1-yl), encoded by EULG_RS05370 or WP_001034031.1.
- L-aspartate + ATP => 4-Phospho-L-aspartate + ADP in the cytosol. aspartate kinase, irreversible, encoded by 1068618.3.1151.peg or 1068618.3.1231.peg or 1068618.3.1687.peg.
- L-Aspartate 4-semialdehyde + NADP+ + phosphate <=> 4-Phospho-L-aspartate + H+ + NADPH in the cytosol. aspartate-semialdehyde dehydrogenase (EC 1.2.1.11), encoded by 1068618.3.4465_2.peg or 1068618.3.531_2.peg. MetaNetX MNXR832.
- Choline + NAD+ => betaine aldehyde + H+ + NADH in the cytosol. choline dehydrogenase (EC 1.1.1.-, 1.1.1.1), encoded by EULG_RS15635 or (EULG_RS15545 or EULG_RS21710 or EULG_RS09085 or WP_000737352.1 or EULG_RS10360 or EULG_RS28275 or EULG_RS17885 or WP_001386983.1 or EULG_RS19995 or WP_000061766.1). Rhea 33054; KEGG R08557; MetaNetX MNXR96697.
- betaine aldehyde + H2O + NAD+ => glycine betaine + 2 H+ + NADH in the cytosol. betaine-aldehyde dehydrogenase (EC 1.2.1.8), encoded by EULG_RS15630. Rhea 15308; KEGG R02565; MetaNetX MNXR96237.
- betaine aldehyde + H2O + NADP+ => glycine betaine + 2 H+ + NADPH in the cytosol. betaine-aldehyde dehydrogenase (EC 1.2.1.8), encoded by EULG_RS15630. Rhea 30070; KEGG R02566; MetaNetX MNXR96238.
- L-homoserine + NAD+ <=> L-Aspartate 4-semialdehyde + H+ + NADH in the cytosol. homoserine dehydrogenase (NADH) (EC 1.1.1.3), encoded by 1068618.3.1151_1.peg or 1068618.3.1687_1.peg. MetaNetX MNXR3044.
- L-homoserine + NADP+ <=> L-Aspartate 4-semialdehyde + H+ + NADPH in the cytosol. homoserine dehydrogenase (NADPH) (EC 1.1.1.3), encoded by 1068618.3.1151.peg or 1068618.3.1687.peg. MetaNetX MNXR3045.
- ATP + L-homoserine => ADP + H+ + O-phosphonato-L-homoserine(2-) in the cytosol. homoserine kinase (EC 2.7.1.39), encoded by 1068618.3.1688_6.peg. Rhea 13988; KEGG R01771; MetaNetX MNXR100737.
- H2O + O-phosphonato-L-homoserine(2-) => phosphate + L-threonine in the cytosol. Threonine Synthase (EC 4.2.3.1), encoded by 1068618.3.1689.peg. KEGG R01466; MetaNetX MNXR104846.
- L-threonine => Acetaldehyde + Glycine in the cytosol. Threonine aldolase, encoded by 1068618.3.2621.peg.
- Glycine + H+ + Lipoylprotein => S-Aminomethyldihydrolipoylprotein + CO2 in the cytosol. glycine-cleavage complex (EC 1.4.4.2), encoded by EULG_RS01155. MetaNetX MNXR55549.
- S-Aminomethyldihydrolipoylprotein + 5,6,7,8-Tetrahydrofolate => Dihydrolipolprotein + 5,10-Methylenetetrahydrofolate + Ammonium in the cytosol. glycine cleavage complex (EC 2.1.2.10), encoded by (EULG_RS01145 and EULG_RS01150) or (EULG_RS03090 or WP_000173474.1 or WP_001028614.1). MetaNetX MNXR82977.
- Dihydrolipolprotein + NAD+ => H+ + Lipoylprotein + NADH in the cytosol. glycine-cleavage complex (EC 1.8.1.4), encoded by EULG_RS16675 or (EULG_RS01155 and EULG_RS01150) or (EULG_RS01150 and unknown genes. MetaNetX MNXR2572.
- L-serine + 5,6,7,8-Tetrahydrofolate <=> Glycine + H2O + 5,10-Methylenetetrahydrofolate in the cytosol. Glycine Hydroxymethyltransferase, Reversible (EC 2.1.2.1), encoded by 1068618.3.4716.peg. Rhea 15484; KEGG R00945; MetaNetX MNXR100142.
- Acetyl-CoA + Glycine <=> L-2-amino-3-oxobutanoic acid + CoA in the cytosol. glycine C-acetyltransferase (EC 2.3.1.29), encoded by 1068618.3.769_4.peg or 1068618.3.93_5.peg. MetaNetX MNXR69171.
- NAD+ + L-threonine => L-2-amino-3-oxobutanoic acid + H+ + NADH in the cytosol. L-threonine dehydrogenase (EC 1.1.1.103), encoded by 1068618.3.768.peg. MetaNetX MNXR69968.
- L-threonine => 2-Oxobutanoate + Ammonium in the cytosol. L-Threonine Deaminase (EC 4.3.1.19), encoded by 1068618.3.229_2.peg or 1068618.3.976_3.peg. KEGG R00996; MetaNetX MNXR104714.
- H2O + H+ + O-Carbamoyl-L-serine <=> CO2 + 2 Ammonium + Pyruvate in the cytosol. O-carbamoyl-L-serine ammonia-lyase (decarboxylating; pyruvate-forming), encoded by WP_000626410.1.
- 3-phosphonatooxypyruvate(3-) + L-glutamate => 2-Oxoglutarate + O-Phospho-L-serine in the cytosol. Phosphoserine Transaminase (EC 2.6.1.52), encoded by 1068618.3.2659_2.peg. Rhea 14332; KEGG R04173; MetaNetX MNXR103225.
- H2O + O-Phospho-L-serine => phosphate + L-serine in the cytosol. Phosphoserine Phosphatase (L-Serine) (EC 3.1.3.3), encoded by 1068618.3.1670_4.peg or 1068618.3.4726_6.peg. Rhea 21211; KEGG R00582; MetaNetX MNXR103260.
- D-serine => Ammonium + Pyruvate in the cytosol. d_Serine deaminase (EC 4.3.1.18), encoded by WP_000426433.1 or EULG_RS03720. MetaNetX MNXR84189.